Vitamin B6 metabolism in Escherichia coli KTE74
Subsystem of AGORA2 Escherichia coli KTE74, a genome-scale metabolic model of Escherichia coli KTE74, version 2.01. It holds 15 reactions and 22 genes.

- D-Erythrose 4-phosphate + H2O + NAD+ <-> 4-Phospho-D-erythronate + 2 H+ + NADH in the cytosol. Erythrose 4-phosphate dehydrogenase (EC 1.2.1.72), encoded by 1182681.3.1713.peg. MetaNetX MNXR1822.
- 4-Phospho-D-erythronate + NAD+ <-> H+ + NADH + 2-Oxo-3-hydroxy-4-phosphobutanoate in the cytosol. Erythronate 4-phosphate (4per) dehydrogenase (EC 1.1.1.290), encoded by 1182681.3.1299_4.peg or 1182681.3.2032_4.peg or 1182681.3.2702_3.peg or 1182681.3.3197_4.peg. MetaNetX MNXR4160.
- L-glutamate + 2-Oxo-3-hydroxy-4-phosphobutanoate <-> 2-Oxoglutarate + O-Phospho-4-hydroxy-L-threonine in the cytosol. O-Phospho-4-hydroxy-L-threonine:2-oxoglutarate aminotransferase (EC 2.6.1.52), encoded by 1182681.3.2462.peg. MetaNetX MNXR32039.
- H2O + O-Phospho-4-hydroxy-L-threonine -> 4-Hydroxy-L-threonine + phosphate in the cytosol. 4-Hydroxy-L-threonine synthase (EC 4.2.3.1), encoded by WP_000781063.1 or A1UK_RS22915. MetaNetX MNXR239.
- NAD+ + O-Phospho-4-hydroxy-L-threonine <-> 2-Amino-3-oxo-4-phosphonooxybutyrate + H+ + NADH in the cytosol. NAD-dependent threonine 4-phosphate dehydrogenase (EC 1.1.1.262), encoded by 1182681.3.200_6.peg. MetaNetX MNXR85368.
- 2-Amino-3-oxo-4-phosphonooxybutyrate + H+ -> 3-Amino-2-oxopropyl phosphate + CO2 in the cytosol. 4-hydroxythreonine-4-phosphate dehydrogenase (EC 1.1.1.262), encoded by A1UK_RS22655 or WP_000241224.1. MetaNetX MNXR85587.
- 3-Amino-2-oxopropyl phosphate + 1-deoxy-D-xylulose 5-phosphate -> 2 H2O + H+ + Pyridoxine 5-phosphate + phosphate in the cytosol. pyridoxine 5-phosphate synthase (EC 2.6.99.2), encoded by 1182681.3.2940.peg. MetaNetX MNXR8716.
- O2 + Pyridoxine 5-phosphate -> Hydrogen peroxide + Pyridoxal 5-phosphate in the cytosol. Pyridoxine 5-Phosphate Oxidase (EC 1.4.3.5), encoded by 1182681.3.1966.peg. MetaNetX MNXR4138.
- H2O + Pyridoxal 5-phosphate -> phosphate + Pyridoxal in the cytosol. Pyridoxal 5-Phosphate Phosphatase (EC 3.1.3.74), encoded by 1182681.3.976_16.peg. Rhea 20536; KEGG R00173; MetaNetX MNXR103368.
- ATP + Pyridoxal -> ADP + H+ + Pyridoxal 5-phosphate in the cytosol. Pyridoxal Kinase (EC 2.7.1.35), encoded by 1182681.3.1964_11.peg or 1182681.3.2789_11.peg. Rhea 10227; KEGG R00174; MetaNetX MNXR103361.
- NAD+ + Pyridoxine 5-phosphate -> H+ + NADH + Pyridoxal 5-phosphate in the cytosol. pyridoxine 5-phosphate oxidase (anaerboic (EC 1.4.3.5), no gene assigned.
- NAD+ + O-Phospho-4-hydroxy-L-threonine <-> 3-Amino-2-oxopropyl phosphate + CO2 + NADH in the cytosol. 4-(phosphonooxy)threonine:NAD oxidoreductase, encoded by WP_000241224.1 or A1UK_RS22655.
- ATP + Pyridoxamine -> ADP + H+ + Pyridoxamine 5-phosphate in the cytosol. Pyridoxamine Kinase (EC 2.7.1.35), encoded by (WP_001302086.1 or A1UK_RS10490 or A1UK_RS14420) or (WP_001570906.1 or A1UK_RS22920). Rhea 25107; KEGG R02493; MetaNetX MNXR103357.
- H2O + O2 + Pyridoxamine 5-phosphate -> Hydrogen peroxide + Ammonium + Pyridoxal 5-phosphate in the cytosol. Pyridoxamine 5-Phosphate Oxidase (EC 1.4.3.5), encoded by A1UK_RS14410. MetaNetX MNXR84084.
- ATP + Pyridoxine -> ADP + H+ + Pyridoxine 5-phosphate in the cytosol. Pyridoxine Kinase (EC 2.7.1.35), encoded by (WP_001302086.1 or A1UK_RS14420 or A1UK_RS10490) or (WP_001570906.1 or A1UK_RS22920). Rhea 25111; KEGG R01909; MetaNetX MNXR103362.